One subsystem of HOT1A3_ProkkaAnnotation_nogap_model_SEED_model (wosnat/HOT1A3-model), a genome-scale metabolic model of an organism or community that the file does not name: 3 reactions and 4 genes.
The model file names no subsystems; reactions are grouped by the subsystem or pathway that their identifiers have in BiGG, VMH, KEGG or MetaCyc, so a group may be only a fragment of its pathway.

- 3-Hydroxypropanoyl-CoA ⇌ H2O + Acrylyl-CoA in the cytosol_0. 3-Hydroxypropionyl-CoA hydro-lyase (EC 4.2.1.116, 4.2.1.17), encoded by ACZ81_RS08710 or ACZ81_RS14040.
- L-Aspartate + H+ → CO2 + beta-Alanine in the cytosol_0. L aspartate 1 carboxy lyase beta alanine forming (EC 4.1.1.11, 4.1.1.15), encoded by ACZ81_RS17835.
- ATP + beta-Alanine + Pantoate → PPi + AMP + 2 H+ + PAN in the cytosol_0. Pantoate beta alanine ligase AMP forming (EC 6.3.2.1), encoded by ACZ81_RS17830.

Genes: ACZ81_RS08710, ACZ81_RS14040, ACZ81_RS17835, ACZ81_RS17830

Subsystem: beta-Alanine metabolism